One subsystem of Path2Models BMID000000141040, a genome-scale metabolic model of Salinibacter ruber (strain DSM 13855 / M31): 4 reactions and 3 genes.
The model assigns no subsystems; reactions are grouped by the KEGG pathway of their KEGG reaction, so a group may be only a fragment of its pathway. Arrows are two-way because the pipeline did not curate directions.

- H(+) + NADH(2-) + 3-oxoadipyl-CoA(5-) <=> 3-hydroxyadipyl-CoA + NAD(+) in the intracellular. (S)-3-hydroxyacyl-CoA:NAD+ oxidoreductase (EC 1.1.1.157, 1.1.1.35), encoded by SRU_1413 or SRU_1459. KEGG R06941.
- H2O + 2,3-didehydroadipoyl-CoA <=> 3-hydroxyadipyl-CoA in the intracellular. (3S)-3-hydroxyacyl-CoA hydro-lyase (EC 4.2.1.17), encoded by SRU_1459. KEGG R06942.
- H(+) + NADH(2-) + 6-oxohexanoate <=> 6-hydroxyhexanoate + NAD(+) in the intracellular. 6-Hydroxyhexanoate:NAD oxidoreductase (EC 1.1.1.258), encoded by SRU_1267. KEGG R05283.
- H(+) + NADPH + 6-oxohexanoate <=> 6-hydroxyhexanoate + NADP(+) in the intracellular. 6-Hydroxyhexanoate:NADP+ oxidoreductase (EC 1.1.1.2), encoded by SRU_1267. KEGG R05231.

Subsystem: Caprolactam degradation